One subsystem of Lactobacillus brevis ATCC 14869 (Tjmoutinho/Lactobacillus), a genome-scale metabolic model of Levilactobacillus brevis ATCC 14869 = DSM 20054: 3 reactions and 4 genes.
The model file names no subsystems; reactions are grouped by the subsystem or pathway that their identifiers have in BiGG, VMH, KEGG or MetaCyc, so a group may be only a fragment of its pathway.

1. N-Acetyl-beta-alanine amidohydrolase, EC 3.5.1.21
   H2O + N-Acetyl-beta-alanine <=> Acetate + beta-Alanine  (cytosol)
   Genes: 649758_._3_._peg_._2169

2. 3-aminopropanal:NAD+ oxidoreductase, EC 1.2.1.-, 1.2.1.19, 1.2.1.3
   NADH + 2 H+ + beta-Alanine <=> H2O + NAD + 3-Aminopropanal  (cytosol)
   Genes: 649758_._3_._peg_._428

3. L-aspartate 1-carboxy-lyase (beta-alanine-forming), EC 4.1.1.11, 4.1.1.15
   L-Aspartate + H+ => CO2 + beta-Alanine  (cytosol)
   Genes: 649758_._3_._peg_._1257 or 649758_._3_._peg_._1390

Subsystem: beta-Alanine metabolism